One subsystem of AGORA2 Bacillus atrophaeus 1013 2, a genome-scale metabolic model of Bacillus atrophaeus 1013 2, version 2.01: 5 reactions and 10 genes.

1. Dimethylallyltranstransferase, EC 2.5.1.1
   Dimethylallyl diphosphate + Isopentenyl diphosphate -> Geranyl diphosphate + Diphosphate  (cytosol)
   Genes: unknown gene and BATR132_RS01080 and unknown genes
   Rhea 22411; KEGG R01658; MetaNetX MNXR97512

2. Geranyltranstransferase, EC 2.5.1.10
   Geranyl diphosphate + Isopentenyl diphosphate -> Farnesyl diphosphate + Diphosphate  (cytosol)
   Genes: unknown genes and BATR132_RS01080 and unknown gene) or BATR132_RS01080
   Rhea 19364; KEGG R02003; MetaNetX MNXR99634

3. Farnesyltranstransferase, EC 2.5.1.29
   Farnesyl diphosphate + Isopentenyl diphosphate -> 2-trans,6-trans,10-trans-geranylgeranyl diphosphate(3-) + Diphosphate  (cytosol)
   Genes: (BATR132_RS02250 or WP_004429757.1) or BATR132_RS02240 or (BATR132_RS03845 or WP_003327661.1)
   MetaNetX MNXR55435

4. Farnesyltranstransferase (Trans, Trans, Cis-Geranylgeranyl Diphosphate-Generating), EC 2.5.1.-
   Farnesyl diphosphate + Isopentenyl diphosphate -> Diphosphate + trans,trans,cis-Geranylgeranyl diphosphate  (cytosol)
   Genes: BATR132_RS12880
   MetaNetX MNXR99666

5. Squalene epoxidase (nad[c])
   H+ + NADH + O2 + squalene -> (S)-2,3-epoxysqualene + H2O + NAD+  (cytosol)
   Genes: WP_003325798.1 or WP_003325790.1 or WP_004429530.1
   MetaNetX MNXR4898

Subsystem: Cholesterol metabolism